The Consensus Genome-Scale Metabolic Model of Yeast (hongzhonglu/digital_cell_course): Arginine and proline metabolism
Organism: Saccharomyces cerevisiae S288C
21 reactions and 14 genes.

1. adenosylmethionine decarboxylase (r_0145), EC 4.1.1.50
   H+ + S-adenosyl-L-methionine => CO2 + S-adenosylmethioninamine  (cytoplasm)
   Genes: SPE2 [YOL052C]
   Evidence: PMID 3087344

2. spermidine synthase (r_1001), EC 2.5.1.16
   putrescine + S-adenosylmethioninamine => 5'-S-methyl-5'-thioadenosine + H+ + spermidine  (cytoplasm)
   Genes: SPE3 [YPR069C]

3. deoxyhypusine synthase, cytosolic/mitochondrial (r_0331), EC 2.5.1.46
   H2O [cytoplasm] + spermidine [cytoplasm] + ubiquinone-6 [mitochondrion] => 4-aminobutanal [cytoplasm] + trimethylenediamine [cytoplasm] + ubiquinol-6 [mitochondrion]
   Genes: DYS1 [YHR068W]

4. spermine synthase (r_1002), EC 2.5.1.22
   S-adenosylmethioninamine + spermidine => 5'-S-methyl-5'-thioadenosine + H+ + spermine  (cytoplasm)
   Genes: SPE4 [YLR146C]

5. poylamine oxidase (r_0937), EC 1.5.3.17
   H2O + oxygen + spermine => 3-aminopropanal + hydrogen peroxide + spermidine  (cytoplasm)
   Genes: FMS1 [YMR020W]
   Evidence: PMID 12670477

6. spermidine acetyltransferase (r_2050)
   acetyl-CoA + spermidine => CoA + H+ + N(1)-acetylspermidine  (cytoplasm)

7. diamine transaminase (r_1739)
   acetyl-CoA + spermine => CoA + H+ + N(1)-acetylspermine  (cytoplasm)
   Genes: PAA1 [YDR071C]

8. Aminobutyraldehyde dehydrogenase (r_0201), EC 1.2.1.5
   4-aminobutanal + H2O + NAD => gamma-aminobutyrate + 2 H+ + NADH  (mitochondrion)
   Genes: ALD4 [YOR374W]

9. L-1-pyrroline-3-hydroxy-5-carboxylate dehydrogenase (r_0672), EC 1.2.1.88
   1-pyrroline-3-hydroxy-5-carboxylic acid + 2 H2O + NAD <=> erythro-4-hydroxy-L-glutamic acid + H+ + NADH  (mitochondrion)
   Genes: PUT2 [YHR037W]

10. L-4-hydroxyglutamate semialdehyde dehydrogenase (r_0673), EC 1.2.1.88
   H2O + L-4-hydroxyglutamic semialdehyde + NAD <=> erythro-4-hydroxy-L-glutamic acid + 2 H+ + NADH  (mitochondrion)
   Genes: PUT2 [YHR037W]

11. L-erythro-4-hydroxyglutamate:2-oxoglutarate aminotransferase (r_0682), EC 2.6.1.1
   2-oxoglutarate + erythro-4-hydroxy-L-glutamic acid => 4-hydroxy-2-oxoglutarate + L-glutamate  (mitochondrion)
   Genes: AAT1 [YKL106W]

12. L-erythro-4-hydroxyglutamate:2-oxoglutarate aminotransferase (r_0681), EC 2.6.1.1
   2-oxoglutarate + erythro-4-hydroxy-L-glutamic acid => 4-hydroxy-2-oxoglutarate + L-glutamate  (cytoplasm)
   Genes: AAT2 [YLR027C]

13. glutamate 5-kinase (r_0468), EC 2.7.2.11
   ATP + L-glutamate => ADP + L-gamma-glutamyl phosphate  (cytoplasm)
   Genes: PRO1 [YDR300C]

14. glutamate-5-semialdehyde dehydrogenase (r_0473), EC 1.2.1.41
   H+ + L-gamma-glutamyl phosphate + NADPH => L-glutamic 5-semialdehyde + NADP(+) + phosphate  (cytoplasm)
   Genes: PRO2 [YOR323C]

15. L-glutamate 5-semialdehyde dehydratase (r_1887)
   L-glutamic 5-semialdehyde <=> 1-pyrroline-5-carboxylate + H+ + H2O  (cytoplasm)

16. pyrroline-5-carboxylate reductase (r_0957), EC 1.5.1.2
   1-pyrroline-5-carboxylate + 2 H+ + NADPH => L-proline + NADP(+)  (cytoplasm)
   Genes: PRO3 [YER023W]

17. L-erythro-4-hydroxyglutamate:2-oxoglutarate aminotransferase (r_0683), EC 2.6.1.1
   2-oxoglutarate + erythro-4-hydroxy-L-glutamic acid => 4-hydroxy-2-oxoglutarate + L-glutamate  (peroxisome)
   Genes: AAT2 [YLR027C]

18. ornithine decarboxylase (r_0817), EC 4.1.1.17
   H+ + ornithine => CO2 + putrescine  (cytoplasm)
   Genes: SPE1 [YKL184W]

19. L-1-pyrroline-3-hydroxy-5-carboxylate spontaneous conversion to L-4-hydroxyglutamate semialdehyde (r_1871)
   1-pyrroline-3-hydroxy-5-carboxylic acid + H+ + H2O => L-4-hydroxyglutamic semialdehyde  (mitochondrion)

20. R07420 (r_4363)
   N-phosphocreatine => phosphate + creatinine  (cytoplasm)
   Note: added after the Biolog update (PR #149); seed:rxn05129;N-phosphocreatine_P Source

21. ATP:L-arginine Nomega-phosphotransferase (r_4366), EC 2.7.3.3
   ADP + H+ + N(omega)-phospho-L-arginine <=> ATP + L-arginine  (cytoplasm)
   Note: added after the Biolog update (PR #149); rhea:22940;N(omega)-phospho-L-arginine_P Source